Ubiquinone and other terpenoid-quinone biosynthesis in Escherichia coli P0304777 15
Subsystem of AGORA2 Escherichia coli P0304777 15, a genome-scale metabolic model of Escherichia coli P0304777 15, version 2.01. It holds 28 reactions and 18 genes.

- 2-Octaprenyl-3-methyl-6-methoxy-1,4-benzoquinone + NADPH + O2 → H2O + NADP+ + 2-Octaprenyl-3-methyl-5-hydroxy-6-methoxy-1,4-benzoquinone in the cytosol. oxidoreductase (EC 1.14.13.-), encoded by 1116176.3.1054_16.peg or 1116176.3.72_16.peg.
- S-Adenosyl-L-methionine + 2-Octaprenyl-3-methyl-5-hydroxy-6-methoxy-1,4-benzoquinone ⇌ S-Adenosyl-L-homocysteine + Ubiquinone-8 in the cytosol. 3-demethylubiquinone-9 3-o-methyltransferase (EC 2.1.1.64), encoded by 1116176.3.2718_11.peg or 1116176.3.2718_11.peg.
- S-Adenosyl-L-homocysteine + Menaquinol 7 + NADP+ → 2-Demethylmenaquinone 7 + S-Adenosyl-L-methionine + NADPH in the cytosol. S-adenosylmethione,2-demthylmenaquinone methyltransferase (menaquinone 7), no gene assigned.
- 2-Demethylmenaquinone 7 + CO2 + NADH + Diphosphate → 1,4-Dihydroxy-2-naphthoate + all-trans-Heptaprenyl diphosphate + NAD+ in the cytosol. 1,4-dihydroxy-2-naphthoate polyprenyltransferase (EC 2.5.1.74), no gene assigned.
- 1,4-Dihydroxy-2-naphthoate + all-trans-Octaprenyl diphosphate → 2-Demethylmenaquinone 8 + CO2 + H+ + Diphosphate in the cytosol. 1,4-dihydroxy-2-naphthoate octaprenyltransferase, encoded by 1116176.3.4551.peg.
- 2-Demethylmenaquinone 8 + S-Adenosyl-L-methionine ⇌ S-Adenosyl-L-homocysteine + H+ + Menaquinone 8 in the cytosol. S-adenosylmethione:2-demthylmenaquinone methyltransferase (menaquinone 8), encoded by 1116176.3.4451.peg.
- 1,4-Dihydroxy-2-naphthoate + H+ + all-trans-Octaprenyl diphosphate → 2-Demethylmenaquinol 8 + CO2 + Diphosphate in the cytosol. 1,4-dihydroxy-2-naphthoate octaprenyltransferase (EC 2.5.1.74), no gene assigned.
- 2-Demethylmenaquinol 8 + S-Adenosyl-L-methionine → S-Adenosyl-L-homocysteine + H+ + Menaquinol 8 in the cytosol. S-adenosylmethione:2-demthylmenaquinole methyltransferase (menaquinone 8) (EC 2.1.1.163), no gene assigned.
- 2-Octaprenyl-3-methyl-5-hydroxy-6-methoxy-1,4-benzoquinol + S-Adenosyl-L-methionine → S-Adenosyl-L-homocysteine + H+ + Ubiquinol-8 in the cytosol. 3-Dimethylubiquinonol 3-methyltransferase (EC 2.1.1.64), no gene assigned.
- 2-Octaprenyl-6-hydroxyphenol + S-Adenosyl-L-methionine → 2-Octaprenyl-6-methoxyphenol + S-Adenosyl-L-homocysteine + H+ in the cytosol. 2-octaprenyl-6-hydroxyphenol methylase (EC 2.1.1.222, 2.1.1.64), encoded by 1116176.3.2718_11.peg or 1116176.3.2718_11.peg.
- 2-Octaprenyl-6-methoxyphenol + O2 → 2-Octaprenyl-6-methoxy-1,4-benzoquinone + H2O in the cytosol. 2-octaprenyl-6-methoxyphenol hydroxylase (EC 1.14.13.-), encoded by 1116176.3.3454.peg.
- 2-Octaprenyl-6-methoxyphenol + 2 ATP + 3 H2O + NAD+ → 2-Octaprenyl-6-methoxy-1,4-benzoquinol + 2 ADP + 3 H+ + NADH + 2 phosphate in the cytosol. 2-octaprenyl-6-methoxyphenol hydroxylase (anaerobic) (EC 1.14.13.-), no gene assigned.
- 2-Octaprenyl-6-methoxy-1,4-benzoquinol + S-Adenosyl-L-methionine → 2-Octaprenyl-3-methyl-6-methoxy- 1,4-benzoquinol + S-Adenosyl-L-homocysteine + H+ in the cytosol. 2-Octaprenyl-6-methoxy-benzoquinol methylase (EC 2.1.1.201), no gene assigned.
- 2-Octaprenyl-3-methyl-6-methoxy- 1,4-benzoquinol + 2 ATP + 3 H2O + NAD+ → 2-Octaprenyl-3-methyl-5-hydroxy-6-methoxy-1,4-benzoquinol + 2 ADP + 3 H+ + NADH + 2 phosphate in the cytosol. 2-Octaprenyl-3-methyl-6-methoxy-1,4-benzoquinol hydroxylase (anaerobic) (EC 1.14.13.-), no gene assigned.
- chorismate → 4-hydroxybenzoate + Pyruvate in the cytosol. Chorismate pyruvate lyase (EC 4.1.3.40), encoded by 1116176.3.4677_1.peg.
- 4-hydroxybenzoate + all-trans-Octaprenyl diphosphate → 3-Octaprenyl-4-hydroxybenzoate + Diphosphate in the cytosol. Hydroxybenzoate octaprenyltransferase (EC 2.5.1.39), encoded by 1116176.3.4678_4.peg.
- 3-Octaprenyl-4-hydroxybenzoate + H+ → 2-Octaprenylphenol + CO2 in the cytosol. Octaprenyl-hydroxybenzoate decarboxylase (EC 4.1.1.-), encoded by 1116176.3.4459_6.peg.
- 2-Octaprenylphenol + H+ + NADPH + O2 → 2-Octaprenyl-6-hydroxyphenol + H2O + NADP+ in the cytosol. R04987 (EC 1.14.13.-), encoded by 1116176.3.3453.peg.
- 2-Octaprenylphenol + 2 ATP + 3 H2O + NAD+ → 2-Octaprenyl-6-hydroxyphenol + 2 ADP + 3 H+ + NADH + 2 phosphate in the cytosol. 2-Octaprenylphenol hydroxylase (anaerobic), no gene assigned.
- 2-Oxoglutarate + H+ + Isochorismate ⇌ 2-Succinyl-6-hydroxy-2,4-cyclohexadiene-1-carboxylate + CO2 + Pyruvate in the cytosol. 2 succinyl 6 hydroxy 2 4 cyclohexadiene 1 carboxylate synthase (EC 4.2.99.20, 2.2.1.9), no gene assigned.
- 2-Succinyl-6-hydroxy-2,4-cyclohexadiene-1-carboxylate → H2O + o-Succinylbenzoate in the cytosol. O-succinylbenzoate-CoA synthase (EC 4.2.1.-), encoded by 1116176.3.2747.peg.
- ATP + CoA + o-Succinylbenzoate → AMP + Diphosphate + O-Succinylbenzoyl-CoA in the cytosol. o-succinylbenzoate-CoA ligase (EC 6.2.1.26), encoded by 1116176.3.2746.peg.
- H+ + O-Succinylbenzoyl-CoA → 1,4-Dihydroxy-2-naphthoyl-CoA + H2O in the cytosol. 1,4-dihydroxy-2-naphthoyl-CoA synthase, encoded by ECP030477715_RS14090.
- 1,4-Dihydroxy-2-naphthoyl-CoA + H2O → CoA + 1,4-Dihydroxy-2-naphthoate + H+ in the cytosol. 1,4-dihydroxy-2-naphthoyl-CoA hydrolase, encoded by 1116176.3.2164.peg.
- O-Succinylbenzoyl-CoA → CoA + 1,4-Dihydroxy-2-naphthoate in the cytosol. naphthoate synthase (EC 4.1.3.36), encoded by 1116176.3.2748.peg.
- chorismate ⇌ Isochorismate in the cytosol. isochorismate synthase (EC 5.4.99.6), encoded by 1116176.3.2751.peg.
- 2-Oxoglutarate + H+ + Isochorismate → 2-Succinyl-5-enolpyruvyl-6-hydroxy-3-cyclohexene-1-carboxylate + CO2 in the cytosol. 2-succinyl-5-enolpyruvyl-6-hydroxy-3-cyclohexene-1-carboxylic-acid synthase (EC 2.2.1.9), encoded by 1116176.3.2750.peg.
- 2-Succinyl-5-enolpyruvyl-6-hydroxy-3-cyclohexene-1-carboxylate → 2-Succinyl-6-hydroxy-2,4-cyclohexadiene-1-carboxylate + Pyruvate in the cytosol. 2-succinyl-6-hydroxy-2,4-cyclohexadiene-1-carboxylate synthase (EC 4.2.99.20), encoded by 1116176.3.2749.peg.

Genes: 1116176.3.1054_16.peg, 1116176.3.72_16.peg, 1116176.3.3454.peg, 1116176.3.4451.peg, 1116176.3.4677_1.peg, 1116176.3.4551.peg, ECP030477715_RS14090, 1116176.3.2718_11.peg, 1116176.3.4678_4.peg, 1116176.3.2751.peg, 1116176.3.2164.peg, 1116176.3.3453.peg, 1116176.3.2748.peg, 1116176.3.4459_6.peg, 1116176.3.2750.peg, 1116176.3.2749.peg, 1116176.3.2746.peg, 1116176.3.2747.peg